One subsystem of Lactobacillus plantarum strain Nizo1839 (Tjmoutinho/Lactobacillus), a genome-scale metabolic model of Lactiplantibacillus plantarum: 5 reactions and 5 genes.
The model file names no subsystems; reactions are grouped by the subsystem or pathway that their identifiers have in BiGG, VMH, KEGG or MetaCyc, so a group may be only a fragment of its pathway.

1. L-cysteinylglycine dipeptidase, EC 3.4.11.1, 3.4.11.2, 3.4.11.23
   H2O + Cys-Gly <=> Glycine + L-Cysteine  (cytosol)
   Genes: 1590_._229_._peg_._2267 or 1590_._229_._peg_._1267

2. gamma-L-Glutamyl-L-cysteine:glycine ligase (ADP-forming), EC 6.3.2.3
   ATP + Glycine + gamma-Glutamylcysteine => ADP + Phosphate + GSH + H+  (cytosol)
   Genes: 1590_._229_._peg_._1048

3. Glutathione:hydrogen-peroxide oxidoreductase, EC 1.11.1.9
   H2O2 + 2 GSH => 2 H2O + Oxidized glutathione  (cytosol)
   Genes: 1590_._229_._peg_._2290 or 1590_._229_._peg_._2290

4. Thiosulfate:thiol sulfurtransferase, EC 2.8.1.3
   2 GSH + H2S2O3 <=> H+ + Sulfite + Oxidized glutathione + H2S  (cytosol)
   Genes: 1590_._229_._peg_._509

5. L-Glutamate:L-cysteine gamma-ligase (ADP-forming), EC 6.3.2.2
   ATP + L-Glutamate + L-Cysteine => ADP + Phosphate + H+ + gamma-Glutamylcysteine  (cytosol)
   Genes: 1590_._229_._peg_._1048

Subsystem: Glutathione metabolism